A KEGG organism pathway
Organism: Pseudomonas putida HB3267 (Prokaryotes > Bacteria > other Gammaproteobacteria > Pseudomonas)
Derived from the reference map by orthology, which does not show that the pathway is active here.

Reactions
  D-Glucose 1-phosphate => dTDP-glucose. dTTP + D-Glucose 1-phosphate <=> Diphosphate + dTDP-glucose (R02328, EC 2.7.7.24). Catalysed by glucose-1-phosphate thymidylyltransferase: B479_07005.
  dTDP-glucose => dTDP-4-oxo-6-deoxy-D-glucose. dTDP-glucose <=> dTDP-4-oxo-6-deoxy-D-glucose + H2O (R06513, EC 4.2.1.46). Catalysed by dTDP-glucose 4,6-dehydratase: B479_06995.

The pathway described above: Acarbose and validamycin biosynthesis - Pseudomonas putida HB3267
KEGG pathway ppuh00525
Class: Metabolism > Biosynthesis of other secondary metabolites
